# Sulfur cycle - Cupriavidus sp. USMAA2-4
KEGG pathway cuu01320
Organism: Cupriavidus sp. USMAA2-4 (Prokaryotes > Bacteria > Betaproteobacteria > Cupriavidus)
Derived from the reference map by orthology, which does not show that the pathway is active here.
Class: Pathway map

## Assimilatory sulfate reduction, sulfate => H2S (module M00176, complete in this genome)
Step 1: Sulfate => Adenylyl sulfate. ATP + Sulfate <=> Diphosphate + Adenylyl sulfate (R00529, EC 2.7.7.4). Catalysed by sulfate adenylyltransferase subunit 1: BKK79_14940; sulfate adenylyltransferase subunit 2: BKK79_14935.
Step 2: Adenylyl sulfate => 3'-Phosphoadenylyl sulfate. ATP + Adenylyl sulfate <=> ADP + 3'-Phosphoadenylyl sulfate (R00509, EC 2.7.1.25). Catalysed by adenylylsulfate kinase: BKK79_15405.
Step 3: 3'-Phosphoadenylyl sulfate => Sulfite. Thioredoxin + 3'-Phosphoadenylyl sulfate <=> Thioredoxin disulfide + Sulfite + Adenosine 3',5'-bisphosphate (R02021, EC 1.8.4.8). Catalysed by phosphoadenosine phosphosulfate reductase: BKK79_14930.
Step 4: Sulfite => Hydrogen sulfide. Hydrogen sulfide + 3 NADP+ + 3 H2O <=> Sulfite + 3 NADPH + 3 H+ (R00858, EC 1.8.1.2). Catalysed by sulfite reductase (NADPH) flavoprotein alpha-component: BKK79_24330; sulfite reductase (NADPH) hemoprotein beta-component: BKK79_14920.

## Further reactions
Thiosulfate => Tetrathionate. 2 Thiosulfate + 2 Ferricytochrome c <=> Tetrathionate + 2 Ferrocytochrome c (R00029, EC 1.8.2.2). Catalysed by thiosulfate dehydrogenase: BKK79_35385.
Thiosulfate => Sulfate. Thiosulfate + 5 H2O + 8 Ferricytochrome c <=> 2 Sulfate + 8 Ferrocytochrome c + 10 H+ (R10151). Catalysed by L-cysteine S-thiosulfotransferase: BKK79_11960; L-cysteine S-thiosulfotransferase: BKK79_11965; S-sulfosulfanyl-L-cysteine sulfohydrolase: BKK79_11975; sulfane dehydrogenase subunit SoxC: BKK79_11930; sulfur-oxidizing protein SoxY: BKK79_11945, BKK79_34025; sulfur-oxidizing protein SoxZ: BKK79_11950; S-disulfanyl-L-cysteine oxidoreductase SoxD: BKK79_11935.
Hydrogen sulfide => Sulfur. Hydrogen sulfide + 2 Ferricytochrome c <=> Sulfur + 2 Ferrocytochrome c + 2 H+ (R09499, EC 1.8.2.3). Catalysed by sulfide dehydrogenase [flavocytochrome c] flavoprotein chain: BKK79_11920; cytochrome subunit of sulfide dehydrogenase: BKK79_11915.
Hydrogen sulfide => L-Cysteine. O-Acetyl-L-serine + Hydrogen sulfide <=> L-Cysteine + Acetate (R00897, EC 2.5.1.47). Catalysed by cysteine synthase: BKK79_02540, BKK79_20615.

## Modules complete in this genome
Cysteine biosynthesis, serine => cysteine (M00021)
Assimilatory sulfate reduction, sulfate => H2S (M00176)
Sulfur oxidation, SOX system, thiosulfate => sulfate (M00595)
Sulfide oxidation, sulfide => sulfur (M00985)
